One subsystem of metaCyc (sthiele/pyasp), a genome-scale metabolic model of an organism or community that the file does not name: 6 reactions.
The model file names no subsystems; reactions are grouped by the subsystem or pathway that their identifiers have in BiGG, VMH, KEGG or MetaCyc, so a group may be only a fragment of its pathway.

- UDP-D-glucose: C15H24N2O17P2 + crocetin: C20H22O4 ⇌ crocetin monoglucosyl ester: C26H33O9 + UDP: C9H11N2O12P2 in the CCO-CYTOSOL. UDP-glucose:crocetin 8-O-D-glucosyltransferase, no gene assigned.
- UDP-D-glucose: C15H24N2O17P2 + crocetin monoglucosyl ester: C26H33O9 ⇌ H+: H + crocetin monogentiobiosyl ester: C32H43O14 + UDP: C9H11N2O12P2 in the CCO-CYTOSOL. RXN-8472, no gene assigned.
- UDP-D-glucose: C15H24N2O17P2 + crocetin monogentiobiosyl ester: C32H43O14 ⇌ crocetin gentiobiosylglucosyl ester: C38H54O19 + UDP: C9H11N2O12P2 in the CCO-CYTOSOL. UDP-glucose:beta-D-gentiobiosylcrocetin 8'-O-D-glucosyltransferase, no gene assigned.
- UDP-D-glucose: C15H24N2O17P2 + crocetin diglucosyl ester: C32H44O14 ⇌ H+: H + crocetin gentiobiosylglucosyl ester: C38H54O19 + UDP: C9H11N2O12P2 in the CCO-CYTOSOL. RXN-8474, no gene assigned.
- UDP-D-glucose: C15H24N2O17P2 + crocetin gentiobiosylglucosyl ester: C38H54O19 ⇌ H+: H + crocin: C44H64O24 + UDP: C9H11N2O12P2 in the CCO-CYTOSOL. RXN-8476, no gene assigned.
- UDP-D-glucose: C15H24N2O17P2 + crocetin monoglucosyl ester: C26H33O9 ⇌ crocetin diglucosyl ester: C32H44O14 + UDP: C9H11N2O12P2 in the CCO-CYTOSOL. UDP-glucose:beta-D-glucosylcrocetin 8'-O-D-glucosyltransferase, no gene assigned.

Subsystem: crocetin esters biosynthesis